One subsystem of Path2Models BMID000000142063, a genome-scale metabolic model of Campylobacter jejuni subsp. jejuni PT14: 1 reaction and 1 gene.
The model assigns no subsystems; reactions are grouped by the KEGG pathway of their KEGG reaction, so a group may be only a fragment of its pathway. Arrows are two-way because the pipeline did not curate directions.

1. delta2-isopentenyl-diphosphate:tRNA isopentenyltransferase, EC 2.5.1.75, 2.5.1.8
   Dimethylallyl diphosphate + polynucleotide <=> diphosphate(3-) + tRNA containing 6-isopentenyladenosine  (intracellular)
   Genes: A911_00800

Subsystem: Zeatin biosynthesis